Model Exported from COBRA Toolbox (hongzhonglu/yeast_GEM_multi_omics_analysis): Inositol phosphate metabolism (part 2 of 2)
Organism: Saccharomyces cerevisiae S288C
138 reactions and 16 genes.

73. PI 3-P phosphatase (1-16:1, 2-16:1), cytoplasm (r_3121)
   H2O + 1-phosphatidyl-1D-myo-inositol 3-phosphate (1-16:1, 2-16:1) => 2 H+ + phosphate + 1-phosphatidyl-1D-myo-inositol (1-16:1, 2-16:1)  (cytoplasm)
   Genes: YMR1 or INP52 or INP53
   Note: model.S(601,1795) curated (PR #222)

74. PI 3,5-P2 phosphatase (1-18:0, 2-16:1), cytoplasm (r_3186)
   H2O + 1-phosphatidyl-1D-myo-inositol 3,5-bisphosphate (1-18:0, 2-16:1) => 2 H+ + phosphate + 1-phosphatidyl-1D-myo-inositol 3-phosphate (1-18:0, 2-16:1)  (cytoplasm)
   Genes: INP52 or INP53
   Note: model.S(601,1860) curated (PR #222)

75. PI 3-P phosphatase (1-18:0, 2-16:1), cytoplasm (r_3122)
   H2O + 1-phosphatidyl-1D-myo-inositol 3-phosphate (1-18:0, 2-16:1) => 2 H+ + phosphate + 1-phosphatidyl-1D-myo-inositol (1-18:0, 2-16:1)  (cytoplasm)
   Genes: YMR1 or INP52 or INP53
   Note: model.S(601,1796) curated (PR #222)

76. PI 3,5-P2 phosphatase (1-18:1, 2-16:1), cytoplasm (r_3187)
   H2O + 1-phosphatidyl-1D-myo-inositol 3,5-bisphosphate (1-18:1, 2-16:1) => 2 H+ + phosphate + 1-phosphatidyl-1D-myo-inositol 3-phosphate (1-18:1, 2-16:1)  (cytoplasm)
   Genes: INP52 or INP53
   Note: model.S(601,1861) curated (PR #222)

77. PI 3-P phosphatase (1-18:1, 2-16:1), cytoplasm (r_3123)
   H2O + 1-phosphatidyl-1D-myo-inositol 3-phosphate (1-18:1, 2-16:1) => 2 H+ + phosphate + 1-phosphatidyl-1D-myo-inositol (1-18:1, 2-16:1)  (cytoplasm)
   Genes: YMR1 or INP52 or INP53
   Note: model.S(601,1797) curated (PR #222)

78. PI 3,5-P2 phosphatase (1-16:0, 2-18:1), cytoplasm (r_3188)
   H2O + 1-phosphatidyl-1D-myo-inositol 3,5-bisphosphate (1-16:0, 2-18:1) => 2 H+ + phosphate + 1-phosphatidyl-1D-myo-inositol 3-phosphate (1-16:0, 2-18:1)  (cytoplasm)
   Genes: INP52 or INP53
   Note: model.S(601,1862) curated (PR #222)

79. PI 3-P phosphatase (1-16:0, 2-18:1), cytoplasm (r_3124)
   H2O + 1-phosphatidyl-1D-myo-inositol 3-phosphate (1-16:0, 2-18:1) => 2 H+ + phosphate + 1-phosphatidyl-1D-myo-inositol (1-16:0, 2-18:1)  (cytoplasm)
   Genes: YMR1 or INP52 or INP53
   Note: model.S(601,1798) curated (PR #222)

80. PI 3,5-P2 phosphatase (1-16:1, 2-18:1), cytoplasm (r_3189)
   H2O + 1-phosphatidyl-1D-myo-inositol 3,5-bisphosphate (1-16:1, 2-18:1) => 2 H+ + phosphate + 1-phosphatidyl-1D-myo-inositol 3-phosphate (1-16:1, 2-18:1)  (cytoplasm)
   Genes: INP52 or INP53
   Note: model.S(601,1863) curated (PR #222)

81. PI 3-P phosphatase (1-16:1, 2-18:1), cytoplasm (r_3125)
   H2O + 1-phosphatidyl-1D-myo-inositol 3-phosphate (1-16:1, 2-18:1) => 2 H+ + phosphate + 1-phosphatidyl-1D-myo-inositol (1-16:1, 2-18:1)  (cytoplasm)
   Genes: YMR1 or INP52 or INP53
   Note: model.S(601,1799) curated (PR #222)

82. PI 3,5-P2 phosphatase (1-18:0, 2-18:1), cytoplasm (r_3190)
   H2O + 1-phosphatidyl-1D-myo-inositol 3,5-bisphosphate (1-18:0, 2-18:1) => 2 H+ + phosphate + 1-phosphatidyl-1D-myo-inositol 3-phosphate (1-18:0, 2-18:1)  (cytoplasm)
   Genes: INP52 or INP53
   Note: model.S(601,1864) curated (PR #222)

83. PI 3-P phosphatase (1-18:0, 2-18:1), cytoplasm (r_3126)
   H2O + 1-phosphatidyl-1D-myo-inositol 3-phosphate (1-18:0, 2-18:1) => 2 H+ + phosphate + 1-phosphatidyl-1D-myo-inositol (1-18:0, 2-18:1)  (cytoplasm)
   Genes: YMR1 or INP52 or INP53
   Note: model.S(601,1800) curated (PR #222)

84. PI 3,5-P2 phosphatase (1-18:1, 2-18:1), cytoplasm (r_3191)
   H2O + 1-phosphatidyl-1D-myo-inositol 3,5-bisphosphate (1-18:1, 2-18:1) => 2 H+ + phosphate + 1-phosphatidyl-1D-myo-inositol 3-phosphate (1-18:1, 2-18:1)  (cytoplasm)
   Genes: INP52 or INP53
   Note: model.S(601,1865) curated (PR #222)

85. PI 3-P phosphatase (1-18:1, 2-18:1), cytoplasm (r_3127)
   H2O + 1-phosphatidyl-1D-myo-inositol 3-phosphate (1-18:1, 2-18:1) => 2 H+ + phosphate + 1-phosphatidyl-1D-myo-inositol (1-18:1, 2-18:1)  (cytoplasm)
   Genes: YMR1 or INP52 or INP53
   Note: model.S(601,1801) curated (PR #222)

86. PI 4,5-P2 phosphatase (1-16:0, 2-16:1), cytoplasm (r_3200)
   H2O + 1-phosphatidyl-1D-myo-inositol 4,5-bisphosphate (1-16:0, 2-16:1) => 2 H+ + phosphate + 1-phosphatidyl-1D-myo-inositol 4-phosphate (1-16:0, 2-16:1)  (cytoplasm)
   Genes: INP51 or INP52 or INP53
   Note: model.S(601,1874) curated (PR #222)

87. PI 4-P phosphatase (1-16:0, 2-16:1), cytoplasm (r_3152)
   H2O + 1-phosphatidyl-1D-myo-inositol 4-phosphate (1-16:0, 2-16:1) => 2 H+ + phosphate + 1-phosphatidyl-1D-myo-inositol (1-16:0, 2-16:1)  (cytoplasm)
   Genes: INP52 or INP53
   Note: model.S(601,1826) curated (PR #222)

88. PI 4,5-P2 phosphatase (1-16:1, 2-16:1), cytoplasm (r_3201)
   H2O + 1-phosphatidyl-1D-myo-inositol 4,5-bisphosphate (1-16:1, 2-16:1) => 2 H+ + phosphate + 1-phosphatidyl-1D-myo-inositol 4-phosphate (1-16:1, 2-16:1)  (cytoplasm)
   Genes: INP51 or INP52 or INP53
   Note: model.S(601,1875) curated (PR #222)

89. PI 4-P phosphatase (1-16:1, 2-16:1), cytoplasm (r_3153)
   H2O + 1-phosphatidyl-1D-myo-inositol 4-phosphate (1-16:1, 2-16:1) => 2 H+ + phosphate + 1-phosphatidyl-1D-myo-inositol (1-16:1, 2-16:1)  (cytoplasm)
   Genes: INP52 or INP53
   Note: model.S(601,1827) curated (PR #222)

90. PI 4,5-P2 phosphatase (1-18:0, 2-16:1), cytoplasm (r_3202)
   H2O + 1-phosphatidyl-1D-myo-inositol 4,5-bisphosphate (1-18:0, 2-16:1) => 2 H+ + phosphate + 1-phosphatidyl-1D-myo-inositol 4-phosphate (1-18:0, 2-16:1)  (cytoplasm)
   Genes: INP51 or INP52 or INP53
   Note: model.S(601,1876) curated (PR #222)

91. PI 4-P phosphatase (1-18:0, 2-16:1), cytoplasm (r_3154)
   H2O + 1-phosphatidyl-1D-myo-inositol 4-phosphate (1-18:0, 2-16:1) => 2 H+ + phosphate + 1-phosphatidyl-1D-myo-inositol (1-18:0, 2-16:1)  (cytoplasm)
   Genes: INP52 or INP53
   Note: model.S(601,1828) curated (PR #222)

92. PI 4,5-P2 phosphatase (1-18:1, 2-16:1), cytoplasm (r_3203)
   H2O + 1-phosphatidyl-1D-myo-inositol 4,5-bisphosphate (1-18:1, 2-16:1) => 2 H+ + phosphate + 1-phosphatidyl-1D-myo-inositol 4-phosphate (1-18:1, 2-16:1)  (cytoplasm)
   Genes: INP51 or INP52 or INP53
   Note: model.S(601,1877) curated (PR #222)

93. PI 4-P phosphatase (1-18:1, 2-16:1), cytoplasm (r_3155)
   H2O + 1-phosphatidyl-1D-myo-inositol 4-phosphate (1-18:1, 2-16:1) => 2 H+ + phosphate + 1-phosphatidyl-1D-myo-inositol (1-18:1, 2-16:1)  (cytoplasm)
   Genes: INP52 or INP53
   Note: model.S(601,1829) curated (PR #222)

94. PI 4,5-P2 phosphatase (1-16:0, 2-18:1), cytoplasm (r_3204)
   H2O + 1-phosphatidyl-1D-myo-inositol 4,5-bisphosphate (1-16:0, 2-18:1) => 2 H+ + phosphate + 1-phosphatidyl-1D-myo-inositol 4-phosphate (1-16:0, 2-18:1)  (cytoplasm)
   Genes: INP51 or INP52 or INP53
   Note: model.S(601,1878) curated (PR #222)

95. PI 4-P phosphatase (1-16:0, 2-18:1), cytoplasm (r_3156)
   H2O + 1-phosphatidyl-1D-myo-inositol 4-phosphate (1-16:0, 2-18:1) => 2 H+ + phosphate + 1-phosphatidyl-1D-myo-inositol (1-16:0, 2-18:1)  (cytoplasm)
   Genes: INP52 or INP53
   Note: model.S(601,1830) curated (PR #222)

96. PI 4,5-P2 phosphatase (1-16:1, 2-18:1), cytoplasm (r_3205)
   H2O + 1-phosphatidyl-1D-myo-inositol 4,5-bisphosphate (1-16:1, 2-18:1) => 2 H+ + phosphate + 1-phosphatidyl-1D-myo-inositol 4-phosphate (1-16:1, 2-18:1)  (cytoplasm)
   Genes: INP51 or INP52 or INP53
   Note: model.S(601,1879) curated (PR #222)

97. PI 4-P phosphatase (1-16:1, 2-18:1), cytoplasm (r_3157)
   H2O + 1-phosphatidyl-1D-myo-inositol 4-phosphate (1-16:1, 2-18:1) => 2 H+ + phosphate + 1-phosphatidyl-1D-myo-inositol (1-16:1, 2-18:1)  (cytoplasm)
   Genes: INP52 or INP53
   Note: model.S(601,1831) curated (PR #222)

98. PI 4,5-P2 phosphatase (1-18:0, 2-18:1), cytoplasm (r_3206)
   H2O + 1-phosphatidyl-1D-myo-inositol 4,5-bisphosphate (1-18:0, 2-18:1) => 2 H+ + phosphate + 1-phosphatidyl-1D-myo-inositol 4-phosphate (1-18:0, 2-18:1)  (cytoplasm)
   Genes: INP51 or INP52 or INP53
   Note: model.S(601,1880) curated (PR #222)

99. PI 4-P phosphatase (1-18:0, 2-18:1), cytoplasm (r_3158)
   H2O + 1-phosphatidyl-1D-myo-inositol 4-phosphate (1-18:0, 2-18:1) => 2 H+ + phosphate + 1-phosphatidyl-1D-myo-inositol (1-18:0, 2-18:1)  (cytoplasm)
   Genes: INP52 or INP53
   Note: model.S(601,1832) curated (PR #222)

100. PI 4,5-P2 phosphatase (1-18:1, 2-18:1), cytoplasm (r_3207)
   H2O + 1-phosphatidyl-1D-myo-inositol 4,5-bisphosphate (1-18:1, 2-18:1) => 2 H+ + phosphate + 1-phosphatidyl-1D-myo-inositol 4-phosphate (1-18:1, 2-18:1)  (cytoplasm)
   Genes: INP51 or INP52 or INP53
   Note: model.S(601,1881) curated (PR #222)

101. PI 4-P phosphatase (1-18:1, 2-18:1), cytoplasm (r_3159)
   H2O + 1-phosphatidyl-1D-myo-inositol 4-phosphate (1-18:1, 2-18:1) => 2 H+ + phosphate + 1-phosphatidyl-1D-myo-inositol (1-18:1, 2-18:1)  (cytoplasm)
   Genes: INP52 or INP53
   Note: model.S(601,1833) curated (PR #222)

102. PI 4,5-P2 phosphatase (1-16:0, 2-16:1), ER membrane (r_3208)
   H2O + 1-phosphatidyl-1D-myo-inositol 4,5-bisphosphate (1-16:0, 2-16:1) => 2 H+ + phosphate + 1-phosphatidyl-1D-myo-inositol 4-phosphate (1-16:0, 2-16:1)  (cytoplasm)
   Genes: INP54
   Note: model.S(1281,1882) curated (PR #222)

103. PI 4-P phosphatase (1-16:0, 2-16:1), ER membrane (r_3160)
   H2O + 1-phosphatidyl-1D-myo-inositol 4-phosphate (1-16:0, 2-16:1) => 2 H+ + phosphate + 1-phosphatidyl-1D-myo-inositol (1-16:0, 2-16:1)  (cytoplasm)
   Genes: SAC1
   Note: model.S(1281,1834) curated (PR #222)

104. PI 4,5-P2 phosphatase (1-16:1, 2-16:1), ER membrane (r_3209)
   H2O + 1-phosphatidyl-1D-myo-inositol 4,5-bisphosphate (1-16:1, 2-16:1) => 2 H+ + phosphate + 1-phosphatidyl-1D-myo-inositol 4-phosphate (1-16:1, 2-16:1)  (cytoplasm)
   Genes: INP54
   Note: model.S(1281,1883) curated (PR #222)

105. PI 4-P phosphatase (1-16:1, 2-16:1), ER membrane (r_3161)
   H2O + 1-phosphatidyl-1D-myo-inositol 4-phosphate (1-16:1, 2-16:1) => 2 H+ + phosphate + 1-phosphatidyl-1D-myo-inositol (1-16:1, 2-16:1)  (cytoplasm)
   Genes: SAC1
   Note: model.S(1281,1835) curated (PR #222)

106. PI 4,5-P2 phosphatase (1-18:0, 2-16:1), ER membrane (r_3210)
   H2O + 1-phosphatidyl-1D-myo-inositol 4,5-bisphosphate (1-18:0, 2-16:1) => 2 H+ + phosphate + 1-phosphatidyl-1D-myo-inositol 4-phosphate (1-18:0, 2-16:1)  (cytoplasm)
   Genes: INP54
   Note: model.S(1281,1884) curated (PR #222)

107. PI 4-P phosphatase (1-18:0, 2-16:1), ER membrane (r_3162)
   H2O + 1-phosphatidyl-1D-myo-inositol 4-phosphate (1-18:0, 2-16:1) => 2 H+ + phosphate + 1-phosphatidyl-1D-myo-inositol (1-18:0, 2-16:1)  (cytoplasm)
   Genes: SAC1
   Note: model.S(1281,1836) curated (PR #222)

108. PI 4,5-P2 phosphatase (1-18:1, 2-16:1), ER membrane (r_3211)
   H2O + 1-phosphatidyl-1D-myo-inositol 4,5-bisphosphate (1-18:1, 2-16:1) => 2 H+ + phosphate + 1-phosphatidyl-1D-myo-inositol 4-phosphate (1-18:1, 2-16:1)  (cytoplasm)
   Genes: INP54
   Note: model.S(1281,1885) curated (PR #222)

109. PI 4-P phosphatase (1-18:1, 2-16:1), ER membrane (r_3163)
   H2O + 1-phosphatidyl-1D-myo-inositol 4-phosphate (1-18:1, 2-16:1) => 2 H+ + phosphate + 1-phosphatidyl-1D-myo-inositol (1-18:1, 2-16:1)  (cytoplasm)
   Genes: SAC1
   Note: model.S(1281,1837) curated (PR #222)

110. PI 4,5-P2 phosphatase (1-16:0, 2-18:1), ER membrane (r_3212)
   H2O + 1-phosphatidyl-1D-myo-inositol 4,5-bisphosphate (1-16:0, 2-18:1) => 2 H+ + phosphate + 1-phosphatidyl-1D-myo-inositol 4-phosphate (1-16:0, 2-18:1)  (cytoplasm)
   Genes: INP54
   Note: model.S(1281,1886) curated (PR #222)

111. PI 4-P phosphatase (1-16:0, 2-18:1), ER membrane (r_3164)
   H2O + 1-phosphatidyl-1D-myo-inositol 4-phosphate (1-16:0, 2-18:1) => 2 H+ + phosphate + 1-phosphatidyl-1D-myo-inositol (1-16:0, 2-18:1)  (cytoplasm)
   Genes: SAC1
   Note: model.S(1281,1838) curated (PR #222)

112. PI 4,5-P2 phosphatase (1-16:1, 2-18:1), ER membrane (r_3213)
   H2O + 1-phosphatidyl-1D-myo-inositol 4,5-bisphosphate (1-16:1, 2-18:1) => 2 H+ + phosphate + 1-phosphatidyl-1D-myo-inositol 4-phosphate (1-16:1, 2-18:1)  (cytoplasm)
   Genes: INP54
   Note: model.S(1281,1887) curated (PR #222)

113. PI 4-P phosphatase (1-16:1, 2-18:1), ER membrane (r_3165)
   H2O + 1-phosphatidyl-1D-myo-inositol 4-phosphate (1-16:1, 2-18:1) => 2 H+ + phosphate + 1-phosphatidyl-1D-myo-inositol (1-16:1, 2-18:1)  (cytoplasm)
   Genes: SAC1
   Note: model.S(1281,1839) curated (PR #222)

114. PI 4,5-P2 phosphatase (1-18:0, 2-18:1), ER membrane (r_3214)
   H2O + 1-phosphatidyl-1D-myo-inositol 4,5-bisphosphate (1-18:0, 2-18:1) => 2 H+ + phosphate + 1-phosphatidyl-1D-myo-inositol 4-phosphate (1-18:0, 2-18:1)  (cytoplasm)
   Genes: INP54
   Note: model.S(1281,1888) curated (PR #222)

115. PI 4-P phosphatase (1-18:0, 2-18:1), ER membrane (r_3166)
   H2O + 1-phosphatidyl-1D-myo-inositol 4-phosphate (1-18:0, 2-18:1) => 2 H+ + phosphate + 1-phosphatidyl-1D-myo-inositol (1-18:0, 2-18:1)  (cytoplasm)
   Genes: SAC1
   Note: model.S(1281,1840) curated (PR #222)

116. PI 4,5-P2 phosphatase (1-18:1, 2-18:1), ER membrane (r_3215)
   H2O + 1-phosphatidyl-1D-myo-inositol 4,5-bisphosphate (1-18:1, 2-18:1) => 2 H+ + phosphate + 1-phosphatidyl-1D-myo-inositol 4-phosphate (1-18:1, 2-18:1)  (cytoplasm)
   Genes: INP54
   Note: model.S(1281,1889) curated (PR #222)

117. PI 4-P phosphatase (1-18:1, 2-18:1), ER membrane (r_3167)
   H2O + 1-phosphatidyl-1D-myo-inositol 4-phosphate (1-18:1, 2-18:1) => 2 H+ + phosphate + 1-phosphatidyl-1D-myo-inositol (1-18:1, 2-18:1)  (cytoplasm)
   Genes: SAC1
   Note: model.S(1281,1841) curated (PR #222)

118. PI 4-P 5-kinase (1-16:0, 2-16:1), cell envelope (r_2868)
   H+ + ATP + 1-phosphatidyl-1D-myo-inositol 4-phosphate (1-16:0, 2-16:1) => ADP + 1-phosphatidyl-1D-myo-inositol 4,5-bisphosphate (1-16:0, 2-16:1)  (cytoplasm)
   Genes: MSS4
   Note: model.S(600,1552) curated (PR #222)

119. PI 4,5-P2 phosphatase (1-16:0, 2-16:1), cell envelope (r_3192)
   1-phosphatidyl-1D-myo-inositol 4,5-bisphosphate (1-16:0, 2-16:1) + H2O => 2 H+ + 1-phosphatidyl-1D-myo-inositol 4-phosphate (1-16:0, 2-16:1) + phosphate  (cytoplasm)
   Genes: INP51 or INP52 or INP53
   Note: model.S(600,1866) curated (PR #222)

120. PI 4-P phosphatase (1-16:0, 2-16:1), cell envelope (r_3144)
   1-phosphatidyl-1D-myo-inositol 4-phosphate (1-16:0, 2-16:1) + H2O => 2 H+ + 1-phosphatidyl-1D-myo-inositol (1-16:0, 2-16:1) + phosphate  (cytoplasm)
   Genes: INP52 or INP53
   Note: model.S(600,1818) curated (PR #222)

121. PI 4-P 5-kinase (1-16:1, 2-16:1), cell envelope (r_2869)
   H+ + ATP + 1-phosphatidyl-1D-myo-inositol 4-phosphate (1-16:1, 2-16:1) => ADP + 1-phosphatidyl-1D-myo-inositol 4,5-bisphosphate (1-16:1, 2-16:1)  (cytoplasm)
   Genes: MSS4
   Note: model.S(600,1553) curated (PR #222)

122. PI 4,5-P2 phosphatase (1-16:1, 2-16:1), cell envelope (r_3193)
   1-phosphatidyl-1D-myo-inositol 4,5-bisphosphate (1-16:1, 2-16:1) + H2O => 2 H+ + 1-phosphatidyl-1D-myo-inositol 4-phosphate (1-16:1, 2-16:1) + phosphate  (cytoplasm)
   Genes: INP51 or INP52 or INP53
   Note: model.S(600,1867) curated (PR #222)

123. PI 4-P phosphatase (1-16:1, 2-16:1), cell envelope (r_3145)
   1-phosphatidyl-1D-myo-inositol 4-phosphate (1-16:1, 2-16:1) + H2O => 2 H+ + 1-phosphatidyl-1D-myo-inositol (1-16:1, 2-16:1) + phosphate  (cytoplasm)
   Genes: INP52 or INP53
   Note: model.S(600,1819) curated (PR #222)

124. PI 4-P 5-kinase (1-18:1, 2-16:1), cell envelope (r_2871)
   H+ + ATP + 1-phosphatidyl-1D-myo-inositol 4-phosphate (1-18:1, 2-16:1) => ADP + 1-phosphatidyl-1D-myo-inositol 4,5-bisphosphate (1-18:1, 2-16:1)  (cytoplasm)
   Genes: MSS4
   Note: model.S(600,1555) curated (PR #222)

125. PI 4,5-P2 phosphatase (1-18:1, 2-16:1), cell envelope (r_3195)
   1-phosphatidyl-1D-myo-inositol 4,5-bisphosphate (1-18:1, 2-16:1) + H2O => 2 H+ + 1-phosphatidyl-1D-myo-inositol 4-phosphate (1-18:1, 2-16:1) + phosphate  (cytoplasm)
   Genes: INP51 or INP52 or INP53
   Note: model.S(600,1869) curated (PR #222)

126. PI 4-P phosphatase (1-18:1, 2-16:1), cell envelope (r_3147)
   1-phosphatidyl-1D-myo-inositol 4-phosphate (1-18:1, 2-16:1) + H2O => 2 H+ + 1-phosphatidyl-1D-myo-inositol (1-18:1, 2-16:1) + phosphate  (cytoplasm)
   Genes: INP52 or INP53
   Note: model.S(600,1821) curated (PR #222)

127. PI 4-P 5-kinase (1-16:0, 2-18:1), cell envelope (r_2872)
   H+ + ATP + 1-phosphatidyl-1D-myo-inositol 4-phosphate (1-16:0, 2-18:1) => ADP + 1-phosphatidyl-1D-myo-inositol 4,5-bisphosphate (1-16:0, 2-18:1)  (cytoplasm)
   Genes: MSS4
   Note: model.S(600,1556) curated (PR #222)

128. PI 4,5-P2 phosphatase (1-16:0, 2-18:1), cell envelope (r_3196)
   1-phosphatidyl-1D-myo-inositol 4,5-bisphosphate (1-16:0, 2-18:1) + H2O => 2 H+ + 1-phosphatidyl-1D-myo-inositol 4-phosphate (1-16:0, 2-18:1) + phosphate  (cytoplasm)
   Genes: INP51 or INP52 or INP53
   Note: model.S(600,1870) curated (PR #222)

129. PI 4-P phosphatase (1-16:0, 2-18:1), cell envelope (r_3148)
   1-phosphatidyl-1D-myo-inositol 4-phosphate (1-16:0, 2-18:1) + H2O => 2 H+ + 1-phosphatidyl-1D-myo-inositol (1-16:0, 2-18:1) + phosphate  (cytoplasm)
   Genes: INP52 or INP53
   Note: model.S(600,1822) curated (PR #222)

130. PI 4-P 5-kinase (1-16:1, 2-18:1), cell envelope (r_2873)
   H+ + ATP + 1-phosphatidyl-1D-myo-inositol 4-phosphate (1-16:1, 2-18:1) => ADP + 1-phosphatidyl-1D-myo-inositol 4,5-bisphosphate (1-16:1, 2-18:1)  (cytoplasm)
   Genes: MSS4
   Note: model.S(600,1557) curated (PR #222)

131. PI 4,5-P2 phosphatase (1-16:1, 2-18:1), cell envelope (r_3197)
   1-phosphatidyl-1D-myo-inositol 4,5-bisphosphate (1-16:1, 2-18:1) + H2O => 2 H+ + 1-phosphatidyl-1D-myo-inositol 4-phosphate (1-16:1, 2-18:1) + phosphate  (cytoplasm)
   Genes: INP51 or INP52 or INP53
   Note: model.S(600,1871) curated (PR #222)

132. PI 4-P phosphatase (1-16:1, 2-18:1), cell envelope (r_3149)
   1-phosphatidyl-1D-myo-inositol 4-phosphate (1-16:1, 2-18:1) + H2O => 2 H+ + 1-phosphatidyl-1D-myo-inositol (1-16:1, 2-18:1) + phosphate  (cytoplasm)
   Genes: INP52 or INP53
   Note: model.S(600,1823) curated (PR #222)

133. PI 4-P 5-kinase (1-18:0, 2-18:1), cell envelope (r_2874)
   H+ + ATP + 1-phosphatidyl-1D-myo-inositol 4-phosphate (1-18:0, 2-18:1) => ADP + 1-phosphatidyl-1D-myo-inositol 4,5-bisphosphate (1-18:0, 2-18:1)  (cytoplasm)
   Genes: MSS4
   Note: model.S(600,1558) curated (PR #222)

134. PI 4,5-P2 phosphatase (1-18:0, 2-18:1), cell envelope (r_3198)
   1-phosphatidyl-1D-myo-inositol 4,5-bisphosphate (1-18:0, 2-18:1) + H2O => 2 H+ + 1-phosphatidyl-1D-myo-inositol 4-phosphate (1-18:0, 2-18:1) + phosphate  (cytoplasm)
   Genes: INP51 or INP52 or INP53
   Note: model.S(600,1872) curated (PR #222)

135. PI 4-P phosphatase (1-18:0, 2-18:1), cell envelope (r_3150)
   1-phosphatidyl-1D-myo-inositol 4-phosphate (1-18:0, 2-18:1) + H2O => 2 H+ + 1-phosphatidyl-1D-myo-inositol (1-18:0, 2-18:1) + phosphate  (cytoplasm)
   Genes: INP52 or INP53
   Note: model.S(600,1824) curated (PR #222)

136. PI 4-P 5-kinase (1-18:1, 2-18:1), cell envelope (r_2875)
   H+ + ATP + 1-phosphatidyl-1D-myo-inositol 4-phosphate (1-18:1, 2-18:1) => ADP + 1-phosphatidyl-1D-myo-inositol 4,5-bisphosphate (1-18:1, 2-18:1)  (cytoplasm)
   Genes: MSS4
   Note: model.S(600,1559) curated (PR #222)

137. PI 4,5-P2 phosphatase (1-18:1, 2-18:1), cell envelope (r_3199)
   1-phosphatidyl-1D-myo-inositol 4,5-bisphosphate (1-18:1, 2-18:1) + H2O => 2 H+ + 1-phosphatidyl-1D-myo-inositol 4-phosphate (1-18:1, 2-18:1) + phosphate  (cytoplasm)
   Genes: INP51 or INP52 or INP53
   Note: model.S(600,1873) curated (PR #222)

138. PI 4-P phosphatase (1-18:1, 2-18:1), cell envelope (r_3151)
   1-phosphatidyl-1D-myo-inositol 4-phosphate (1-18:1, 2-18:1) + H2O => 2 H+ + 1-phosphatidyl-1D-myo-inositol (1-18:1, 2-18:1) + phosphate  (cytoplasm)
   Genes: INP52 or INP53
   Note: model.S(600,1825) curated (PR #222)